Glyoxylate Metabolism in an organism or community that the file does not name
Subsystem of Sacccaromyces (27410/group-assignment-2021-Group-69420-lycopene-production-in-S.cerevisiae), a genome-scale metabolic model of an organism or community that the file does not name. It holds 3 reactions and 2 genes.
The model file names no subsystems; reactions are grouped by the subsystem or pathway that their identifiers have in BiGG, VMH, KEGG or MetaCyc, so a group may be only a fragment of its pathway.

reaction | equation | compartment | EC | gene rule | PMID
GLYCK: Glycerate kinase | ATP + (R)-Glycerate -> 3-Phospho-D-glycerate + ADP + H+ | cytosol | 2.7.1.31 | NP_011721.3 | -
GLYCLTDx: Glycolate dehydrogenase (NAD) | Glyoxylate + H+ + NADH -> Glycolate + NAD+ | cytosol | 1.1.1.79 | NP_014125.1 | -
GLYCLTDy: Glycolate dehydrogenase (NADP) | Glyoxylate + H+ + NADPH -> Glycolate + NADP+ | cytosol | 1.1.1.79 | NP_014125.1 | -

Genes: NP_011721.3, NP_014125.1